ModelinRefCondition_trp_L_c (bgoli/cbmpy-dev): Porphyrin and chlorophyll metabolism
Organism: an organism or community that the file does not name
19 reactions.
The model file names no subsystems; reactions are grouped by the subsystem or pathway that their identifiers have in BiGG, VMH, KEGG or MetaCyc, so a group may be only a fragment of its pathway.

1. precorrin-6A reductase (PC6AR), EC 1.3.1.54
   H+ + Nicotinamide adenine dinucleotide phosphate - reduced + Precorrin 6A → Nicotinamide adenine dinucleotide phosphate + Precorrin 6B  (cytosol)

2. precorrin-6Y C5,15-methyltransferase (decarboxylating) (PC6YM), EC 2.1.1.132
   2 S-Adenosyl-L-methionine + Precorrin 6B → 2 H+ + CO2 + 2 S-Adenosyl-L-homocysteine + Precorrin 8  (cytosol)

3. Hydrogenobyrinate  <=> Hydrogenobyrinate a,c diamide (R05224)
   2 ATP + H2O + 2 L-Glutamine + Reduced ferredoxin + Hydrogenobyrinate → 2 ADP + H+ + Diphosphate + 2 L-Glutamate + Oxidized ferredoxin + Hydrogenobyrinate a,c diamide  (cytosol)

4. chlorophyll a synthase (CHPHYS), EC 2.5.1.62
   H+ + Chlorophyllide a + Phytyl diphosphate → Diphosphate + Chlorophyll a  (cytosol)

5. precorrin-2 C20-methyltransferase (PC20M), EC 2.1.1.130
   S-Adenosyl-L-methionine + dihydrosirohydrochlorin → H+ + S-Adenosyl-L-homocysteine + Precorrin 3 A  (cytosol)

6. Precorrin 3A + Oxygen <=> Precorrin 3B (R05217)
   H+ + 0.5 O2 + Precorrin 3 A → Precorrin 3B  (cytosol)

7. precorrin-3B C17-methyltransferase (PC17M), EC 2.1.1.131
   S-Adenosyl-L-methionine + Precorrin 3B → 3 H+ + S-Adenosyl-L-homocysteine + Precorrin 4  (cytosol)

8. precorrin-4 C11-methyltransferase (PC11M), EC 2.1.1.133
   S-Adenosyl-L-methionine + Precorrin 4 → H+ + S-Adenosyl-L-homocysteine + Precorrin 5  (cytosol)

9. cob(I)yrinic acid a,c-diamide adenosyltransferase (CYRDAAT), EC 2.5.1.17
   ATP + H+ + Cob(I)yrinate a,c diamide → Adenosyl cobyrinate diamide + Inorganic triphosphate  (cytosol)

10. uroporphyrinogen decarboxylase (uroporphyrinogen I) (UPPDC2), EC 4.1.1.37
   4 H+ + Uroporphyrinogen I → 4 CO2 + Coproporphyrinogen I  (cytosol)

11. Mg-protoporphyrin IX magnesium-lyase (MPML), EC 6.6.1.1
   ATP + H2O + Protoporphyrin + magnesium ⇌ ADP + 3 H+ + Phosphate + Magnesium protoporphyrin  (cytosol)

12. S-adenosyl-L-methionine_magnesium-protoporphyrin-IX O-methyltransferase (MPOMT), EC 2.1.1.11
   S-Adenosyl-L-methionine + Magnesium protoporphyrin → S-Adenosyl-L-homocysteine + Magnesium protoporphyrin monomethyl ester  (cytosol)

13. magnesium-protoporphyrin-IX 13-monomethyl ester,NADPH_h2o oxidoreductase (hydroxylating) (MPOMC2)
   H2O + Nicotinamide adenine dinucleotide phosphate + Magnesium protoporphyrin monomethyl ester → H+ + Nicotinamide adenine dinucleotide phosphate - reduced + 13(1)-Hydroxy-magnesium-protoporphyrin IX 13-monomethyl ester  (cytosol)

14. magnesium-protoporphyrin-IX 13-monomethyl ester,NADPH_oxygen oxidoreductase (hydroxylating) (MPOMMM), EC 1.14.13.81
   H+ + O2 + Nicotinamide adenine dinucleotide phosphate - reduced + 13(1)-Hydroxy-magnesium-protoporphyrin IX 13-monomethyl ester → 2 H2O + Nicotinamide adenine dinucleotide phosphate + 13(1)-Oxo-magnesium-protoporphyrin IX 13-monomethyl ester  (cytosol)

15. magnesium-protoporphyrin-IX 13-monomethyl ester NADPH_oxygen oxidoreductase (hydroxylating) (MPOMOR), EC 1.14.13.81
   H+ + O2 + Nicotinamide adenine dinucleotide phosphate - reduced + 13(1)-Oxo-magnesium-protoporphyrin IX 13-monomethyl ester → 2 H2O + Nicotinamide adenine dinucleotide phosphate + Divinylprotochlorophyllide  (cytosol)

16. divinyl protochlorophyllide a 8-vinyl-reductase (DVOCHR), EC 1.3.1.75
   H+ + Nicotinamide adenine dinucleotide phosphate - reduced + Divinylprotochlorophyllide → Nicotinamide adenine dinucleotide phosphate + Protochlorophyllide  (cytosol)

17. magnesium-protoporphyrin-IX 13-monomethyl ester,NADPH (MPOMOR2)
   Nicotinamide adenine dinucleotide phosphate + 13(1)-Oxo-magnesium-protoporphyrin IX 13-monomethyl ester → H+ + Nicotinamide adenine dinucleotide phosphate - reduced + Divinylprotochlorophyllide  (cytosol)

18. magnesium-protoporphyrin-IX 13-monomethyl ester,NADPH (MPOMMM2)
   Nicotinamide adenine dinucleotide phosphate + 13(1)-Hydroxy-magnesium-protoporphyrin IX 13-monomethyl ester → H+ + Nicotinamide adenine dinucleotide phosphate - reduced + 13(1)-Oxo-magnesium-protoporphyrin IX 13-monomethyl ester  (cytosol)

19. magnesium-protoporphyrin-IX 13-monomethyl ester,NADPH_oxygen oxidoreductase (hydroxylating) (MPOMC1), EC 1.14.13.81
   H+ + O2 + Nicotinamide adenine dinucleotide phosphate - reduced + Magnesium protoporphyrin monomethyl ester → H2O + Nicotinamide adenine dinucleotide phosphate + 13(1)-Hydroxy-magnesium-protoporphyrin IX 13-monomethyl ester  (cytosol)